Model Exported from COBRA Toolbox (emilpaulitz/PCM): MetaCyc:glycolysis II (from fructose 6-phosphate)
Organism: Arabidopsis thaliana
8 reactions and 22 genes.

- 2-Phosphoglycerate <-> H2O, water + Phosphoenolpyruvate in the chloroplast. 2-phospho-D-glycerate hydro-lyase (phosphoenolpyruvate-forming) (EC 4.2.1.11), encoded by LOC120071457 or lcl_NC_052350.1_prot_XP_038879680.1_32.
- H2O, water + Fructose 1,6-bisphosphate -> Orthophosphate + 2 H+, proton + D-Fructose 6-phosphate in the chloroplast. D-Fructose-1,6-bisphosphate 1-phosphohydrolase (EC 3.1.3.11), encoded by LOC120074274 or LOC120074415 or lcl_NC_052351.1_prot_XP_038883460.1_2097 or lcl_NC_052351.1_prot_XP_038883461.1_2098.
- Adenosine 5-triphosphate + H+, proton + D-Fructose 6-phosphate -> Adenosine 5-diphosphate + Fructose 1,6-bisphosphate in the chloroplast. ATP:D-fructose-6-phosphate 1-phosphotransferase (EC 2.7.1.11), encoded by LOC120089800 or lcl_NC_052359.1_prot_XP_038903125.1_930.
- Adenosine 5-triphosphate + 3-Phosphoglycerate <-> Adenosine 5-diphosphate + 3-Phospho-D-glyceroyl phosphate in the chloroplast. ATP:3-phospho-D-glycerate 1-phosphotransferase (EC 2.7.2.3), encoded by LOC120088434 or lcl_NC_052353.1_prot_XP_038888438.1_1997 or lcl_NC_052353.1_prot_XP_038888461.1_1998 or lcl_NC_052358.1_prot_XP_038901653.1_939.
- Adenosine 5-diphosphate + Phosphoenolpyruvate + H+, proton -> Adenosine 5-triphosphate + Pyruvate in the chloroplast. Pyr kinase (EC 2.7.1.40), encoded by (PKp3 [At1g32440] and PKP-ALPHA [At3g22960]) or (PKP-ALPHA [At3g22960] and lcl_NC_052349.1_prot_XP_038874991.1_1431).
- H2O, water + Adenosine 5-triphosphate + Pyruvate -> Orthophosphate + Adenosine 5-monophosphate + Phosphoenolpyruvate + 2 H+, proton in the chloroplast. ATP:pyruvate,water phosphotransferase (EC 2.7.9.2), encoded by GRMZM2G412611_T01.CDS. Evidence and GPR from Uniprot or BRENDA
- Fructose 1,6-bisphosphate <-> 4 H+, proton + Dihydroxyacetone phosphate + Glyceraldehyde 3-phosphate in the chloroplast. D-fructose-1,6-bisphosphate D-glyceraldehyde-3-phosphate-lyase (glycerone-phosphate-forming) (EC 4.1.2.13), encoded by LOC120068269 or LOC120088277 or lcl_NC_052358.1_prot_XP_038901391.1_1934 or lcl_NC_052360.1_prot_XP_038875914.1_859.
- Glyceraldehyde 3-phosphate <-> Dihydroxyacetone phosphate in the chloroplast. D-glyceraldehyde-3-phosphate aldose-ketose-isomerase (EC 5.3.1.1), encoded by LOC120089284 or lcl_NC_052358.1_prot_XP_038902633.1_1892.

Genes: LOC120071457, lcl_NC_052350.1_prot_XP_038879680.1_32, LOC120089800, lcl_NC_052359.1_prot_XP_038903125.1_930, LOC120074274, LOC120074415, lcl_NC_052351.1_prot_XP_038883460.1_2097, lcl_NC_052351.1_prot_XP_038883461.1_2098, LOC120089284, lcl_NC_052358.1_prot_XP_038902633.1_1892, LOC120068269, LOC120088277, lcl_NC_052358.1_prot_XP_038901391.1_1934, lcl_NC_052360.1_prot_XP_038875914.1_859, LOC120088434, lcl_NC_052353.1_prot_XP_038888438.1_1997, lcl_NC_052353.1_prot_XP_038888461.1_1998, lcl_NC_052358.1_prot_XP_038901653.1_939, PKp3, PKP-ALPHA, lcl_NC_052349.1_prot_XP_038874991.1_1431, GRMZM2G412611_T01.CDS